Aliivibrio_salmonicida_A_A25_bc69_testmultiplegenomes (TheMEMOLab/SalmonMicrobialGenomeAtlas_SMGA), a genome-scale metabolic model of Aliivibrio salmonicida: subsystems with one or two reactions
The model file names no subsystems; reactions are grouped by the subsystem or pathway that their identifiers have in BiGG, VMH, KEGG or MetaCyc, so a group may be only a fragment of its pathway.

(aminomethyl)phosphonate degradation
- H2O + Diphosphate => H+ + 2 Phosphate in the cytosol. diphosphate phosphohydrolase (EC 3.6.1.1), encoded by Aliivibrio_salmonicida_A_A25_bc69__testmultiplegenomes.RAST.CDS.2943.

iron reduction and absorption
- H+ + Nicotinamide adenine dinucleotide + 2 Fe2+ <=> Nicotinamide adenine dinucleotide - reduced + 2 Iron (Fe3+) in the cytosol. Fe2 plus NAD plus oxidoreductase (EC 1.16.1.7), encoded by unknown gene.

pyruvate fermentation to acetate and lactate I
- Pyruvate + Nicotinamide adenine dinucleotide + Coenzyme A => CO2 + Nicotinamide adenine dinucleotide - reduced + Acetyl-CoA in the cytosol. pyruvate NAD plus 2 oxidoreductase CoA acetylating (EC 1.2.1.-, 1.2.1.M10, 1.2.4.1), encoded by Aliivibrio_salmonicida_A_A25_bc69__testmultiplegenomes.RAST.CDS.2583 or Aliivibrio_salmonicida_A_A25_bc69__testmultiplegenomes.RAST.CDS.2466 or Aliivibrio_salmonicida_A_A25_bc69__testmultiplegenomes.RAST.CDS.2464 or Aliivibrio_salmonicida_A_A25_bc69__testmultiplegenomes.RAST.CDS.2465.

Taurine and hypotaurine metabolism
- Phosphate + Acetyl-CoA <=> Coenzyme A + Acetyl phosphate in the cytosol. acetyl CoA phosphate acetyltransferase (EC 2.3.1.8), encoded by Aliivibrio_salmonicida_A_A25_bc69__testmultiplegenomes.RAST.CDS.1996.
- ATP + Acetate <=> ADP + Acetyl phosphate in the cytosol. ATP acetate phosphotransferase (EC 2.7.2.1, 2.7.2.15), encoded by Aliivibrio_salmonicida_A_A25_bc69__testmultiplegenomes.RAST.CDS.1995 or Aliivibrio_salmonicida_A_A25_bc69__testmultiplegenomes.RAST.CDS.4297.

superoxide radicals degradation
- O2 + Hydrogen peroxide => 2 H+ + 2 Superoxide anion in the cytosol. superoxide superoxide oxidoreductase (EC 1.15.1.1), encoded by (Aliivibrio_salmonicida_A_A25_bc69__testmultiplegenomes.RAST.CDS.3270 or Aliivibrio_salmonicida_A_A25_bc69__testmultiplegenomes.RAST.CDS.3248) or Aliivibrio_salmonicida_A_A25_bc69__testmultiplegenomes.RAST.CDS.1898.

D-Alanine metabolism
- L-Alanine <=> D-Alanine in the cytosol. alanine racemase (EC 5.1.1.1), encoded by Aliivibrio_salmonicida_A_A25_bc69__testmultiplegenomes.RAST.CDS.269 or Aliivibrio_salmonicida_A_A25_bc69__testmultiplegenomes.RAST.CDS.1054.
- ATP + 2 D-Alanine => H+ + ADP + Phosphate + D-Alanyl-D-alanine in the cytosol. D alanine D alanine ligase ADP forming (EC 6.3.2.4), encoded by Aliivibrio_salmonicida_A_A25_bc69__testmultiplegenomes.RAST.CDS.3046 or Aliivibrio_salmonicida_A_A25_bc69__testmultiplegenomes.RAST.CDS.3047.

Carbon fixation pathways in prokaryotes
- H+ + Flavin adenine dinucleotide oxidized + Succinate => Fumarate + Flavin adenine dinucleotide reduced in the cytosol. Succinate acceptor oxidoreductase (EC 1.3.99.1), encoded by Aliivibrio_salmonicida_A_A25_bc69__testmultiplegenomes.RAST.CDS.831 or Aliivibrio_salmonicida_A_A25_bc69__testmultiplegenomes.RAST.CDS.830 or Aliivibrio_salmonicida_A_A25_bc69__testmultiplegenomes.RAST.CDS.2619 or Aliivibrio_salmonicida_A_A25_bc69__testmultiplegenomes.RAST.CDS.2620.
- Nicotinamide adenine dinucleotide phosphate - reduced + Propenoyl-CoA <=> Nicotinamide adenine dinucleotide phosphate + Propanoyl-CoA in the cytosol. propanoyl CoA NADP plus 2 oxidoreductase (EC 1.3.1.-, 1.3.1.84), encoded by Aliivibrio_salmonicida_A_A25_bc69__testmultiplegenomes.RAST.CDS.14.

Phosphonate and phosphinate metabolism
- Pyruvate + 2 Aminoethyl phosphonate <=> L-Alanine + ppaca in the cytosol. 2 Aminoethylphosphonate pyruvate aminotransferase (EC 2.6.1.37), encoded by Aliivibrio_salmonicida_A_A25_bc69__testmultiplegenomes.RAST.CDS.4129.
- H2O + ppaca => H+ + Phosphate + Acetaldehyde in the cytosol. 2 Phosphonoacetaldehyde phosphonohydrolase (EC 3.11.1.1), encoded by Aliivibrio_salmonicida_A_A25_bc69__testmultiplegenomes.RAST.CDS.4127.

pentose phosphate pathway (oxidative branch) I
- Nicotinamide adenine dinucleotide phosphate + D-Glucose 6-phosphate => H+ + Nicotinamide adenine dinucleotide phosphate - reduced + 6-phospho-D-glucono-1,5-lactone in the cytosol. D glucose 6 phosphate NADP plus 1 oxidoreductase (EC 1.1.1.363, 1.1.1.49), encoded by Aliivibrio_salmonicida_A_A25_bc69__testmultiplegenomes.RAST.CDS.2994.

beta-Alanine metabolism
- 2 H+ + Nicotinamide adenine dinucleotide - reduced + Beta-Alanine <=> H2O + Nicotinamide adenine dinucleotide + Beta-Aminopropion aldehyde in the cytosol. 3 aminopropanal NAD plus oxidoreductase (EC 1.2.1.-, 1.2.1.19, 1.2.1.3), encoded by Aliivibrio_salmonicida_A_A25_bc69__testmultiplegenomes.RAST.CDS.1685 or Aliivibrio_salmonicida_A_A25_bc69__testmultiplegenomes.RAST.CDS.130 or Aliivibrio_salmonicida_A_A25_bc69__testmultiplegenomes.RAST.CDS.898.
- ATP + Beta-Alanine + pant_R => 2 H+ + Diphosphate + AMP + pnto_R in the cytosol. Pantoate beta alanine ligase AMP forming (EC 6.3.2.1), encoded by Aliivibrio_salmonicida_A_A25_bc69__testmultiplegenomes.RAST.CDS.2457.

glycerol degradation V
- Phosphoenolpyruvate + Dihydroxyacetone <=> Pyruvate + Dihydroxyacetone phosphate in the cytosol. Phosphoenolpyruvate glycerone phosphotransferase (EC 2.7.1.121), encoded by Aliivibrio_salmonicida_A_A25_bc69__testmultiplegenomes.RAST.CDS.2194.

Inositol phosphate metabolism
- H2O + 1D-myo-Inositol 1-phosphate => Phosphate + Myo-Inositol in the cytosol. 1D myo Inositol 1 phosphate phosphohydrolase (EC 3.1.3.25), encoded by Aliivibrio_salmonicida_A_A25_bc69__testmultiplegenomes.RAST.CDS.605.
- H2O + 1D-myo-Inositol 4-phosphate => Phosphate + Myo-Inositol in the cytosol. 1D myo Inositol 4 phosphate phosphohydrolase (EC 3.1.3.25), encoded by Aliivibrio_salmonicida_A_A25_bc69__testmultiplegenomes.RAST.CDS.605.

Butanoate metabolism
- ATP + Coenzyme A + Acetoacetate => H+ + Diphosphate + AMP + Acetoacetyl-CoA in the cytosol. Acetoacetate CoA ligase AMP forming (EC 6.2.1.16), encoded by Aliivibrio_salmonicida_A_A25_bc69__testmultiplegenomes.RAST.CDS.519 or Aliivibrio_salmonicida_A_A25_bc69__testmultiplegenomes.RAST.CDS.2539 or Aliivibrio_salmonicida_A_A25_bc69__testmultiplegenomes.RAST.CDS.2547 or Aliivibrio_salmonicida_A_A25_bc69__testmultiplegenomes.RAST.CDS.869.

superpathway of (Kdo)2-lipid A biosynthesis
- D-Arabinose 5-phosphate <=> D-Ribulose 5-phosphate in the cytosol. D arabinose 5 phosphate aldose ketose isomerase (EC 5.3.1.13), encoded by Aliivibrio_salmonicida_A_A25_bc69__testmultiplegenomes.RAST.CDS.378.

sedoheptulose bisphosphate bypass
- ATP + Sedoheptulose 7-phosphate => H+ + ADP + Sedoheptulose 1,7-bisphosphate in the cytosol. ATP Sedoheptulose 7 phosphate 1 phosphotransferase (EC 2.7.1.11), encoded by Aliivibrio_salmonicida_A_A25_bc69__testmultiplegenomes.RAST.CDS.2623.

L-lysine biosynthesis I
- Pyruvate + L-Aspartate 4-semialdehyde => 2 H2O + H+ + 2,3-Dihydrodipicolinate in the cytosol. L Aspartate 4 semialdehyde hydro lyase adding pyruvate and cyclizing (EC 4.2.1.52), encoded by Aliivibrio_salmonicida_A_A25_bc69__testmultiplegenomes.RAST.CDS.2218.

Aminobenzoate degradation
- H2O + 4-nitrophenyl phosphate(2-) => Phosphate + 4-Nitrophenol in the cytosol. 4 Nitrophenyl phosphate phosphohydrolase (EC 3.1.3.1, 3.1.3.2, 3.1.3.41), encoded by Aliivibrio_salmonicida_A_A25_bc69__testmultiplegenomes.RAST.CDS.1264 or Aliivibrio_salmonicida_A_A25_bc69__testmultiplegenomes.RAST.CDS.1694.

Biosynthesis of siderophore group nonribosomal peptides
- H2O + Isochorismate => Pyruvate + 2,3-Dihydro-2,3-dihydroxybenzoate in the cytosol. Isochorismate pyruvate hydrolase (EC 3.3.2.1), encoded by Aliivibrio_salmonicida_A_A25_bc69__testmultiplegenomes.RAST.CDS.3879.

Cyanoamino acid metabolism
- L-Glutamate + L-3-Cyanoalanine <=> H2O + Gamma-Glutamyl-beta-cyanoalanine in the cytosol. 5 Glutamyl peptide amino acid 5 glutamyltransferase (EC 2.3.2.2), encoded by Aliivibrio_salmonicida_A_A25_bc69__testmultiplegenomes.RAST.CDS.3679.

Tryptophan metabolism
- 2 Amino 3 carboxymuconate semialdehyde => H2O + Quinolinate in the cytosol. R04293, encoded by unknown gene.

Tyrosine metabolism
- 5cm2hmu <=> 5c2o3ed in the cytosol. 5 Carboxymethyl 2 hydroxymuconate delta2 delta4 2 oxo delta3 isomerase (EC 5.3.3.10), encoded by Aliivibrio_salmonicida_A_A25_bc69__testmultiplegenomes.RAST.CDS.176.

rubber biosynthesis
- Isopentenyl diphosphate + Farnesyl diphosphate => H+ + Diphosphate + Trans,trans,cis-Geranylgeranyl diphosphate in the cytosol. Farnesyl diphosphate Isopentenyl diphosphate farnesyl cistransferase (EC 2.5.1.-), encoded by Aliivibrio_salmonicida_A_A25_bc69__testmultiplegenomes.RAST.CDS.2258.

superpathway of purine nucleotides de novo biosynthesis II
- ATP + Formate + N1-(5-Phospho-D-ribosyl)glycinamide => H+ + ADP + Phosphate + N2-Formyl-N1-(5-phospho-D-ribosyl)glycinamide in the cytosol. glycinamide ribonucleotide transformylase (EC 2.1.2.-), encoded by Aliivibrio_salmonicida_A_A25_bc69__testmultiplegenomes.RAST.CDS.1143.

formaldehyde oxidation II (glutathione-dependent)
- Nicotinamide adenine dinucleotide phosphate + Hydroxymethylglutathione <=> H+ + Nicotinamide adenine dinucleotide phosphate - reduced + S-Formylglutathione in the cytosol. S hydroxymethylglutathione NADP plus oxidoreductase (EC 1.1.1.284), encoded by Aliivibrio_salmonicida_A_A25_bc69__testmultiplegenomes.RAST.CDS.632.

adenosylcobalamin biosynthesis II (aerobic)
- S-Adenosyl-L-methionine + Uroporphyrinogen III <=> H+ + S-Adenosyl-L-homocysteine + pre1 in the cytosol. S adenosyl L methionine uroporphyrinogen III C methyltransferase (EC 2.1.1.107), encoded by Aliivibrio_salmonicida_A_A25_bc69__testmultiplegenomes.RAST.CDS.787.
- S-Adenosyl-L-methionine + pre1 <=> S-Adenosyl-L-homocysteine + Dihydrosirohydrochlorin in the cytosol. S adenosyl L methionine precorrin 1 C methyltransferase (EC 2.1.1.107), encoded by Aliivibrio_salmonicida_A_A25_bc69__testmultiplegenomes.RAST.CDS.787.

ophiobolin F biosynthesis
- Isopentenyl diphosphate + Geranylgeranyl diphosphate => H+ + Diphosphate + All trans Pentaprenyl diphosphate in the cytosol. geranylgeranyl diphosphate isopentenyl diphosphate transtransferase (EC 2.5.1.81), encoded by Aliivibrio_salmonicida_A_A25_bc69__testmultiplegenomes.RAST.CDS.244.

glycerol degradation I
- Glycerol [cytosol] <=> Glycerol [extracellular space]. RXN0 1683cemaizeexpGLYCEROL, encoded by Aliivibrio_salmonicida_A_A25_bc69__testmultiplegenomes.RAST.CDS.3418 or Aliivibrio_salmonicida_A_A25_bc69__testmultiplegenomes.RAST.CDS.3417.

long-chain fatty acid activation
- ATP + Coenzyme A + Tetradecanoate (n-C14:0) => H+ + Diphosphate + AMP + Tetradecanoyl-CoA (n-C14:0CoA) in the cytosol. acyl coenzyme A ligase (EC 6.2.1.3), encoded by Aliivibrio_salmonicida_A_A25_bc69__testmultiplegenomes.RAST.CDS.2539 or Aliivibrio_salmonicida_A_A25_bc69__testmultiplegenomes.RAST.CDS.519 or Aliivibrio_salmonicida_A_A25_bc69__testmultiplegenomes.RAST.CDS.869 or Aliivibrio_salmonicida_A_A25_bc69__testmultiplegenomes.RAST.CDS.2547.
- ATP + Coenzyme A + Octadecanoate (n-C18:0) => H+ + Diphosphate + AMP + Stearoyl-CoA (n-C18:0CoA) in the cytosol. acyl coenzyme A ligase (EC 6.2.1.3), encoded by Aliivibrio_salmonicida_A_A25_bc69__testmultiplegenomes.RAST.CDS.2539 or Aliivibrio_salmonicida_A_A25_bc69__testmultiplegenomes.RAST.CDS.519 or Aliivibrio_salmonicida_A_A25_bc69__testmultiplegenomes.RAST.CDS.869 or Aliivibrio_salmonicida_A_A25_bc69__testmultiplegenomes.RAST.CDS.2547.

S-adenosyl-L-methionine cycle I
- S-Ribosyl-L-homocysteine => 4,5-dihydroxy-2,3-pentanedione + L-Homocysteine in the cytosol. S ribosylhomocysteine lyase (EC 4.4.1.21), encoded by Aliivibrio_salmonicida_A_A25_bc69__testmultiplegenomes.RAST.CDS.534.

9-decynoate biosynthesis
- ATP + ACP + Decanoate (n-C10:0) => H+ + Diphosphate + AMP + Decanoyl-ACP (n-C10:0ACP) in the cytosol. acyl acyl carrier protein synthetase n C10 0 (EC 6.2.1.20), encoded by Aliivibrio_salmonicida_A_A25_bc69__testmultiplegenomes.RAST.CDS.2014 or Aliivibrio_salmonicida_A_A25_bc69__testmultiplegenomes.RAST.CDS.1986.

L-ascorbate degradation I (bacterial, anaerobic)
- L-Ascorbate [extracellular space] + Phosphoenolpyruvate [cytosol] <=> Pyruvate [cytosol] + L-ascorbate-6-phosphate [cytosol]. RXN0 2461cp, encoded by Aliivibrio_salmonicida_A_A25_bc69__testmultiplegenomes.RAST.CDS.4117.

ATP biosynthesis
- ADP [cytosol] + Phosphate [cytosol] + 4 H+ [extracellular space] <=> ATP [cytosol] + H2O [cytosol] + 3 H+ [cytosol]. F1 ATPase (EC 3.6.3.14, 7.1.2.2), encoded by Aliivibrio_salmonicida_A_A25_bc69__testmultiplegenomes.RAST.CDS.2839 or Aliivibrio_salmonicida_A_A25_bc69__testmultiplegenomes.RAST.CDS.2840 or (Aliivibrio_salmonicida_A_A25_bc69__testmultiplegenomes.RAST.CDS.2835 and Aliivibrio_salmonicida_A_A25_bc69__testmultiplegenomes.RAST.CDS.2838 and Aliivibrio_salmonicida_A_A25_bc69__testmultiplegenomes.RAST.CDS.2836 and Aliivibrio_salmonicida_A_A25_bc69__testmultiplegenomes.RAST.CDS.2842 and Aliivibrio_salmonicida_A_A25_bc69__testmultiplegenomes.RAST.CDS.2834 and Aliivibrio_salmonicida_A_A25_bc69__testmultiplegenomes.RAST.CDS.2837) or Aliivibrio_salmonicida_A_A25_bc69__testmultiplegenomes.RAST.CDS.2841.

superpathway of histidine, purine, and pyrimidine biosynthesis
- dhor_S + Ubiquinone-8 => Orotate + Ubiquinol-8 in the cytosol. S dihydroorotate quinone oxidoreductase (EC 1.3.3.1, 1.3.5.2), encoded by Aliivibrio_salmonicida_A_A25_bc69__testmultiplegenomes.RAST.CDS.1462.

sporopollenin precursors biosynthesis
- H2O + Dodecanoyl-CoA (n-C12:0CoA) => H+ + Coenzyme A + Dodecanoate (n-C12:0) in the cytosol. lauroyl CoA hydrolase (EC 3.1.2.2), encoded by Aliivibrio_salmonicida_A_A25_bc69__testmultiplegenomes.RAST.CDS.1012.

Biosynthesis of unsaturated fatty acids
- H2O + Stearoyl-CoA (n-C18:0CoA) => H+ + Coenzyme A + Octadecanoate (n-C18:0) in the cytosol. Stearoyl CoA hydrolase (EC 3.1.2.2), encoded by Aliivibrio_salmonicida_A_A25_bc69__testmultiplegenomes.RAST.CDS.1012.

glycerol-3-phosphate to cytochrome bo oxidase electron transfer
- Glycerol 3-phosphate + Ubiquinone-8 => Dihydroxyacetone phosphate + Ubiquinol-8 in the cytosol. sn glycerol 3 phosphate ubiquinone 8 oxidoreductase (EC 1.1.5.3, 1.1.99.5), encoded by (Aliivibrio_salmonicida_A_A25_bc69__testmultiplegenomes.RAST.CDS.3414 or Aliivibrio_salmonicida_A_A25_bc69__testmultiplegenomes.RAST.CDS.3413) or Aliivibrio_salmonicida_A_A25_bc69__testmultiplegenomes.RAST.CDS.3408 or (Aliivibrio_salmonicida_A_A25_bc69__testmultiplegenomes.RAST.CDS.3407 and Aliivibrio_salmonicida_A_A25_bc69__testmultiplegenomes.RAST.CDS.3406).
- Glycerol 3-phosphate + 2-Demethylmenaquinone 8 => Dihydroxyacetone phosphate + 2-Demethylmenaquinol 8 in the cytosol. anaerobic glycerol 3 phosphate dehydrogenase (EC 1.1.5.3, 1.1.99.5), encoded by (Aliivibrio_salmonicida_A_A25_bc69__testmultiplegenomes.RAST.CDS.3413 or Aliivibrio_salmonicida_A_A25_bc69__testmultiplegenomes.RAST.CDS.3414) or (Aliivibrio_salmonicida_A_A25_bc69__testmultiplegenomes.RAST.CDS.3406 and Aliivibrio_salmonicida_A_A25_bc69__testmultiplegenomes.RAST.CDS.3407).

Lipid A-core biosynthesis (E. coli K-12)
- 3 H+ + ADP-L-glycero-D-manno-heptose + KDO(2)-lipid (A) <=> ADP + Heptosyl-kdo2-lipidA in the cytosol. RXN0 5118c (EC 2.4.-.-), encoded by Aliivibrio_salmonicida_A_A25_bc69__testmultiplegenomes.RAST.CDS.125.
- ADP-L-glycero-D-manno-heptose + Heptosyl-kdo2-lipidA <=> ADP + Heptosyl-heptosyl-kdo2-lipidA in the cytosol. RXN0 5061c (EC 2.-.-.-), encoded by Aliivibrio_salmonicida_A_A25_bc69__testmultiplegenomes.RAST.CDS.136.

superpathway of methylglyoxal degradation
- D-Lactate + Ubiquinone-8 => Pyruvate + Ubiquinol-8 in the cytosol. DLACTDEHYDROGFAD RXNcmetaexpCPD 9956 (EC 1.1.-.-, 1.1.2.4, 1.1.5.-), encoded by Aliivibrio_salmonicida_A_A25_bc69__testmultiplegenomes.RAST.CDS.1763.

aerobic respiration I (cytochrome c)
- H+ + Nicotinamide adenine dinucleotide - reduced + Ubiquinone-8 => Nicotinamide adenine dinucleotide + Ubiquinol-8 in the cytosol. dihydronicotinamide adenine dinucleotide coenzyme Q reductase (EC 1.6.5.2, 1.6.5.3, 1.6.5.9), encoded by (Aliivibrio_salmonicida_A_A25_bc69__testmultiplegenomes.RAST.CDS.1622 or Aliivibrio_salmonicida_A_A25_bc69__testmultiplegenomes.RAST.CDS.2329) or Aliivibrio_salmonicida_A_A25_bc69__testmultiplegenomes.RAST.CDS.1837.
- Succinate + Ubiquinone-8 => Fumarate + Ubiquinol-8 in the cytosol. fumarate reductase complex ie FRD involved in anaerobic respiration repressed in aerobic respiration (EC 1.3.5.1, 1.3.99.1), encoded by Aliivibrio_salmonicida_A_A25_bc69__testmultiplegenomes.RAST.CDS.2617 or (Aliivibrio_salmonicida_A_A25_bc69__testmultiplegenomes.RAST.CDS.830 and Aliivibrio_salmonicida_A_A25_bc69__testmultiplegenomes.RAST.CDS.831 and Aliivibrio_salmonicida_A_A25_bc69__testmultiplegenomes.RAST.CDS.2620 and Aliivibrio_salmonicida_A_A25_bc69__testmultiplegenomes.RAST.CDS.2619) or Aliivibrio_salmonicida_A_A25_bc69__testmultiplegenomes.RAST.CDS.833 or Aliivibrio_salmonicida_A_A25_bc69__testmultiplegenomes.RAST.CDS.832 or Aliivibrio_salmonicida_A_A25_bc69__testmultiplegenomes.RAST.CDS.2618.

spermine and spermidine degradation I
- Acetyl-CoA + Spermidine => H+ + Coenzyme A + N1-Acetylspermidine in the cytosol. SPERMACTRAN RXNc (EC 2.3.1.57), encoded by Aliivibrio_salmonicida_A_A25_bc69__testmultiplegenomes.RAST.CDS.3364.

bis(tungstenpterin) cofactor biosynthesis
- ATP [cytosol] + H2O [cytosol] + Tungstate [extracellular space] => H+ [cytosol] + ADP [cytosol] + Phosphate [cytosol] + Tungstate [cytosol]. tungstate transport via ABC system periplasm (EC 7.3.2.g), encoded by Aliivibrio_salmonicida_A_A25_bc69__testmultiplegenomes.RAST.CDS.1295 or Aliivibrio_salmonicida_A_A25_bc69__testmultiplegenomes.RAST.CDS.1296 or Aliivibrio_salmonicida_A_A25_bc69__testmultiplegenomes.RAST.CDS.1297.

superpathway of phospholipid biosynthesis I (bacteria)
- Glycerol 3-phosphate + Stearoyl-CoA (n-C18:0CoA) => Coenzyme A + 1-octadecanoyl-sn-glycerol 3-phosphate in the cytosol. acyl CoA sn glycerol 3 phosphate 1 O acyltransferase (EC 2.3.1.15), encoded by Aliivibrio_salmonicida_A_A25_bc69__testmultiplegenomes.RAST.CDS.2717.

heterolactic fermentation
- Nicotinamide adenine dinucleotide + 6-Phospho-D-gluconate => CO2 + Nicotinamide adenine dinucleotide - reduced + D-Ribulose 5-phosphate in the cytosol. RXN 3341c (EC 1.1.1.343, 1.1.1.44), encoded by Aliivibrio_salmonicida_A_A25_bc69__testmultiplegenomes.RAST.CDS.2996.

S-methyl-5'-thioadenosine degradation III
- H2O + H+ + 5-Methylthioadenosine => Ammonium + 5'-Deoxy-5'-methylthioinosine in the cytosol. S methyl 5 thioadenosine amidohydrolase (EC 3.5.4.31), encoded by Aliivibrio_salmonicida_A_A25_bc69__testmultiplegenomes.RAST.CDS.1481 or Aliivibrio_salmonicida_A_A25_bc69__testmultiplegenomes.RAST.CDS.1609.

base-degraded thiamine salvage
- H2O + H+ + (4-amino-2-methylpyrimidin-5-yl)methanaminium <=> Ammonium + 4-Amino-5-hydroxymethyl-2-methylpyrimidine in the cytosol. 4 amino 5 aminomethyl 2 methylpyrimidine aminohydrolase (EC 3.5.99.2), encoded by Aliivibrio_salmonicida_A_A25_bc69__testmultiplegenomes.RAST.CDS.4196.

thiamine diphosphate biosynthesis I (E. coli)
- 2 H+ + 2-Methyl-4-amino-5-hydroxymethylpyrimidine diphosphate + 2-[(2R,5Z)-2-Carboxy-4-methylthiazol-5(2H)-ylidene]ethyl phosphate => Diphosphate + CO2 + Thiamin monophosphate in the cytosol. thiamin phosphate synthase (EC 2.5.1.3), encoded by Aliivibrio_salmonicida_A_A25_bc69__testmultiplegenomes.RAST.CDS.4198 or Aliivibrio_salmonicida_A_A25_bc69__testmultiplegenomes.RAST.CDS.25.

lipoate biosynthesis and incorporation III (Bacillus)
- Octanoyl-ACP (n-C8:0ACP) + Gcv-H <=> H+ + ACP + N(6)-octanoyl-L-lysine residue in the cytosol. octanoyl GcvH transferase (EC 2.3.1.181), encoded by Aliivibrio_salmonicida_A_A25_bc69__testmultiplegenomes.RAST.CDS.757.

L-lysine degradation VII
- Hydrogen peroxide + 6-Amino-2-oxohexanoate => H2O + CO2 + 5-Aminopentanoate in the cytosol. RXN 8243c, encoded by unknown gene.

thiazole biosynthesis II (aerobic bacteria)
- Diphosphate + Adenylated-ThiS-Proteins => ATP + C-terminal Gly-Gly residue in the cytosol. ATP ThiS adenylyltransferase (EC 2.7.7.73, 2.7.7.M15), encoded by Aliivibrio_salmonicida_A_A25_bc69__testmultiplegenomes.RAST.CDS.26.
- 2 H2O + H+ + 2-[(2R,5Z)-2-Carboxy-4-methylthiazol-5(2H)-ylidene]ethyl phosphate + C-terminal Gly-Gly residue => 1-deoxy-D-xylulose 5-phosphate + imogly + C-terminal Gly-NH-CH(2)-C(O)SH residue in the cytosol. thiazole synthase (EC 2.8.1.10), encoded by Aliivibrio_salmonicida_A_A25_bc69__testmultiplegenomes.RAST.CDS.28.

guanylyl molybdenum cofactor biosynthesis
- GTP + Mo-molybdopterin <=> Diphosphate + MGD in the cytosol. MobA (EC 2.7.7.77), encoded by Aliivibrio_salmonicida_A_A25_bc69__testmultiplegenomes.RAST.CDS.1294.

glycogen degradation I
- Phosphate + Maltotetraose => D-Glucose 1-phosphate + Maltotriose in the cytosol. maltodextrin phosphorylase (EC 2.4.1.1), encoded by Aliivibrio_salmonicida_A_A25_bc69__testmultiplegenomes.RAST.CDS.4280.

biotin biosynthesis II
- L-Lysine + 8-Amino-7-oxononanoate <=> 7,8-Diaminononanoate + L 2 Aminoadipate 6 semialdehyde in the cytosol. L lysine 8 amino 7 oxononanoate aminotransferase (EC 2.6.1.105), encoded by Aliivibrio_salmonicida_A_A25_bc69__testmultiplegenomes.RAST.CDS.2909 or Aliivibrio_salmonicida_A_A25_bc69__testmultiplegenomes.RAST.CDS.2908.

bis(guanylyl molybdenum cofactor) biosynthesis
- H+ + M02488 + Mo-molybdopterin <=> H2O + bis(molybdenum cofactor) in the cytosol. R_rxn41683, encoded by Aliivibrio_salmonicida_A_A25_bc69__testmultiplegenomes.RAST.CDS.1294.
- 2 GTP + bis(molybdenum cofactor) <=> 2 Diphosphate + bis(guanylyl molybdopterin) cofactor in the cytosol. R_rxn44539 (EC 2.7.7.77), encoded by Aliivibrio_salmonicida_A_A25_bc69__testmultiplegenomes.RAST.CDS.1294.

pyoverdine I biosynthesis
- O2 + Nicotinamide adenine dinucleotide phosphate - reduced + Ornithine <=> H2O + Nicotinamide adenine dinucleotide phosphate + (2S)-2-azaniumyl-5-(hydroxyamino)pentanoate in the cytosol. R_rxn42682 (EC 1.14.13.195), encoded by Aliivibrio_salmonicida_A_A25_bc69__testmultiplegenomes.RAST.CDS.3600 or Aliivibrio_salmonicida_A_A25_bc69__testmultiplegenomes.RAST.CDS.3905.

thiazole biosynthesis I (facultative anaerobic bacteria)
- Nicotinamide adenine dinucleotide phosphate - reduced + S-Adenosyl-L-methionine + L-Tyrosine <=> Nicotinamide adenine dinucleotide phosphate + L-Methionine + 5'-Deoxyadenosine + imogly + P-Cresol in the cytosol. R_rxn42709 (EC 4.1.99.19), encoded by Aliivibrio_salmonicida_A_A25_bc69__testmultiplegenomes.RAST.CDS.29.

methylerythritol phosphate pathway I
- H2O + 1-hydroxy-2-methyl-2-(E)-butenyl 4-diphosphate + Oxidized-flavodoxins <=> 2 H+ + 2-C-methyl-D-erythritol 2,4-cyclodiphosphate + Reduced-flavodoxins in the cytosol. R_rxn43581 (EC 1.17.7.3), encoded by Aliivibrio_salmonicida_A_A25_bc69__testmultiplegenomes.RAST.CDS.620.

methanogenesis from H2 and CO2
- H2O + 2 Oxidized ferredoxin + Formyl-methanofurans <=> H+ + CO2 + 2 Reduced ferredoxin + Methanofurans in the cytosol. R_rxn46184 (EC 1.2.7.12), encoded by Aliivibrio_salmonicida_A_A25_bc69__testmultiplegenomes.RAST.CDS.2288 or Aliivibrio_salmonicida_A_A25_bc69__testmultiplegenomes.RAST.CDS.967.

prenylated FMNH2 biosynthesis
- Reduced FMN + DMAP <=> Phosphate + 3,3,4,5-tetramethyl-7-[(2S,3S,4R)-2,3,4-trihydroxy-5-(phosphonatooxy)pentyl]-2,3-dihydro-1H,7H-naphtho[1,8-fg]pteridine-9,11(8H,10H)-dione in the cytosol. R_rxn46694 (EC 2.5.1.129), encoded by Aliivibrio_salmonicida_A_A25_bc69__testmultiplegenomes.RAST.CDS.233.